Pyrimidine synthesis in Escherichia coli 99 0670
Subsystem of AGORA2 Escherichia coli 99 0670, a genome-scale metabolic model of Escherichia coli 99 0670, version 2.01. It holds 23 reactions and 22 genes.

1. Carbamoyl-Phosphate Synthase (Glutamine-Hydrolysing), EC 6.3.5.5
   2 ATP + L-glutamine + H2O + Bicarbonate -> 2 ADP + Carbamoyl phosphate + L-glutamate + 2 H+ + phosphate  (cytosol)
   Genes: 1005423.3.292_4.peg or 1005423.3.293_1.peg
   Rhea 18636; KEGG R00575; MetaNetX MNXR96485

2. aspartate carbamoyltransferase, EC 2.1.3.2
   L-aspartate + Carbamoyl phosphate -> N-Carbamoyl-L-aspartate + H+ + phosphate  (cytosol)
   Genes: 1005423.3.5228_5.peg
   Rhea 20016; KEGG R01397; MetaNetX MNXR96080

3. Dihydroorotase, EC 3.5.2.3
   (S)-dihydroorotate + H2O <-> N-Carbamoyl-L-aspartate + H+  (cytosol)
   Genes: 1005423.3.1719_6.peg
   Rhea 24299; KEGG R01993; MetaNetX MNXR97428

4. CTP Synthase (Glutamine), EC 6.3.4.2
   ATP + L-glutamine + H2O + UTP -> ADP + CTP + L-glutamate + 2 H+ + phosphate  (cytosol)
   Genes: 1005423.3.3735_19.peg
   Rhea 26429; KEGG R00573; MetaNetX MNXR96945

5. dihydoorotic acid dehydrogenase (quinone8), EC 1.3.5.2
   (S)-dihydroorotate + Ubiquinone-8 -> Orotate + Ubiquinol-8  (cytosol)
   Genes: 1005423.3.1345_12.peg
   MetaNetX MNXR68704

6. Orotidine-5-phosphate pyrophosphate phosphoribosyltransferase, EC 2.4.2.10
   Orotate + 5-Phospho-alpha-D-ribose 1-diphosphate -> Orotidine 5-phosphate + Diphosphate  (cytosol)
   Genes: 1005423.3.4595_13.peg
   MetaNetX MNXR69599

7. Orotidine-5-Phosphate Decarboxylase, EC 4.1.1.23
   H+ + Orotidine 5-phosphate -> CO2 + UMP  (cytosol)
   Genes: 1005423.3.2059_14.peg
   Rhea 11599; KEGG R00965; MetaNetX MNXR102190

8. dihydroorotic acid (menaquinone-8), EC 1.3.5.2
   (S)-dihydroorotate + Menaquinone 8 -> Menaquinol 8 + Orotate  (cytosol)
   Genes: 1005423.3.1345_12.peg
   MetaNetX MNXR26702

9. Uridine Kinase (ATP:Uridine), EC 2.7.1.213, 2.7.1.48
   ATP + Uridine -> ADP + H+ + UMP  (cytosol)
   Genes: BC77_RS10695 or WP_001295424.1 or (WP_000808389.1 or BC77_RS06940)
   KEGG R00964; MetaNetX MNXR105162

10. cytidine kinase (dCTP:Cytidine), EC 2.7.1.48
   Cytidine + dCTP -> CMP + dCDP + H+  (cytosol)
   Genes: BC77_RS10695 or (WP_000808389.1 or BC77_RS06940)
   MetaNetX MNXR73903

11. cytidine kinase (dUTP:Cytidine), EC 2.7.1.48
   Cytidine + dUTP -> CMP + dUDP + H+  (cytosol)
   Genes: BC77_RS10695 or (BC77_RS06940 or WP_000808389.1)
   MetaNetX MNXR73904

12. cytidine kinase (dATP:Cytidine), EC 2.7.1.48
   Cytidine + dATP -> CMP + dADP + H+  (cytosol)
   Genes: BC77_RS10695 or (WP_000808389.1 or BC77_RS06940)
   MetaNetX MNXR59265

13. cytidine kinase (dGTP:Cytidine), EC 2.7.1.48
   Cytidine + dGTP -> CMP + dGDP + H+  (cytosol)
   Genes: BC77_RS10695 or (BC77_RS06940 or WP_000808389.1)
   MetaNetX MNXR73843

14. cytidine kinase (dTTP:Cytidine), EC 2.7.1.48
   Cytidine + dTTP -> CMP + dTDP + H+  (cytosol)
   Genes: BC77_RS10695 or (BC77_RS06940 or WP_000808389.1)
   MetaNetX MNXR73844

15. uridine kinase (GTP:Uridine), EC 2.7.1.48
   GTP + Uridine -> GDP + H+ + UMP  (cytosol)
   Genes: BC77_RS10695 or WP_001295424.1 or (WP_000808389.1 or BC77_RS06940)
   KEGG R00968; MetaNetX MNXR105163

16. uridine kinase (ITP:Uridine), EC 2.7.1.48
   ITP(3-) + Uridine -> H+ + IDP(3-) + UMP  (cytosol)
   Genes: BC77_RS10695 or WP_001295424.1 or (BC77_RS06940 or WP_000808389.1)
   KEGG R00970; MetaNetX MNXR105164

17. uridine kinase (UTP:Uridine), EC 2.7.1.48
   Uridine + UTP -> H+ + UDP + UMP  (cytosol)
   Genes: BC77_RS10695 or (BC77_RS06940 or WP_000808389.1)
   MetaNetX MNXR73712

18. uridine kinase (dCTP:Uridine), EC 2.7.1.48
   dCTP + Uridine -> dCDP + H+ + UMP  (cytosol)
   Genes: BC77_RS10695 or (BC77_RS06940 or WP_000808389.1)
   MetaNetX MNXR73895

19. uridine kinase (dUTP:Uridine), EC 2.7.1.48
   dUTP + Uridine -> dUDP + H+ + UMP  (cytosol)
   Genes: BC77_RS10695 or (WP_000808389.1 or BC77_RS06940)
   MetaNetX MNXR73896

20. uridine kinase (dATP:Uridine), EC 2.7.1.48
   dATP + Uridine -> dADP + H+ + UMP  (cytosol)
   Genes: BC77_RS10695 or (BC77_RS06940 or WP_000808389.1)
   MetaNetX MNXR59266

21. uridine kinase (dGTP:Uridine), EC 2.7.1.48
   dGTP + Uridine -> dGDP + H+ + UMP  (cytosol)
   Genes: BC77_RS10695 or (BC77_RS06940 or WP_000808389.1)
   MetaNetX MNXR73814

22. uridine kinase (dTTP:Uridine), EC 2.7.1.48
   dTTP + Uridine -> dTDP + H+ + UMP  (cytosol)
   Genes: BC77_RS10695 or (WP_000808389.1 or BC77_RS06940)
   MetaNetX MNXR73845

23. yUMP synthetase, EC 4.2.1.70
   alpha-D-Ribose 5-phosphate + uracil <-> H2O + Pseudouridine 5-phosphate  (cytosol)
   Genes: (BC77_RS05175 and BC77_RS09365) or (BC77_RS15515 and BC77_RS14685 and BC77_RS10000 and BC77_RS22385 and (WP_000846342.1 or BC77_RS16010) and (BC77_RS07845 or WP_000079092.1))
   MetaNetX MNXR70083

Genes: 1005423.3.5228_5.peg, 1005423.3.292_4.peg, 1005423.3.293_1.peg, 1005423.3.3735_19.peg, 1005423.3.1345_12.peg, 1005423.3.1719_6.peg, 1005423.3.2059_14.peg, 1005423.3.4595_13.peg, BC77_RS10695, WP_001295424.1, WP_000808389.1, BC77_RS06940, BC77_RS05175, BC77_RS09365, BC77_RS15515, BC77_RS14685, BC77_RS10000, BC77_RS22385, WP_000846342.1, BC77_RS16010, BC77_RS07845, WP_000079092.1